Starch and sucrose metabolism in Collinsella tanakaei YIT 12063
Subsystem of EMBL GEMs Collinsella tanakaei YIT 12063, a genome-scale metabolic model of Collinsella tanakaei YIT 12063. It holds 4 reactions and 3 genes.
The model file names no subsystems; reactions are grouped by the subsystem or pathway that their identifiers have in BiGG, VMH, KEGG or MetaCyc, so a group may be only a fragment of its pathway.

1. Beta-glucosidase (BGLA), EC 3.2.1.74
   H2O + Cellobiose => 2 D-Glucose  (cytosol)
   Genes: HMPREF9452_RS09920 [WP_009142001_1]

2. Beta-fructofuranosidase (FFSD1r)
   H2O + Alpha,alpha'-Trehalose 6-phosphate => D-Fructose + D-Glucose 6-phosphate  (cytosol)
   Genes: HMPREF9452_RS09355 [WP_009141893_1]

3. Maltose 6  phosphate glucosidase (MAL6PG), EC 3.2.1.122
   H2O + Maltose 6'-phosphate => D-Glucose 6-phosphate + D-Glucose  (cytosol)
   Genes: HMPREF9452_RS09355 [WP_009141893_1]

4. Alpha glucosidase (MALT), EC 3.2.1.20
   H2O + Maltose => 2 D-Glucose  (cytosol)
   Genes: HMPREF9452_RS01635 [WP_009140349_1]